One subsystem of 1496.2355.PATRIC.KEGGprot.bhi (csbl/cdifficile_diet_interactions), a genome-scale metabolic model of an organism or community that the file does not name: 7 reactions and 18 genes.
The model file names no subsystems; reactions are grouped by the subsystem or pathway that their identifiers have in BiGG, VMH, KEGG or MetaCyc, so a group may be only a fragment of its pathway.
Gene identifiers with a prefix, such as amij:EQM06_11510, appear to be sequence matches in KEGG and can belong to other species.

- Ethylnitronate + O2 + FMNH2 + H+ ⇌ FMN + Acetaldehyde + Nitrite + H2O in the cytosol. ethylnitronate:oxygen 2-oxidoreductase (nitrite-forming) (EC 1.13.12.16), encoded by amij:EQM06_11510 or pdc:CDIF630_02349.
- 3 NADH + 4 H+ + Nitrite → NH4OH + H2O + 3 NAD in the cytosol. ammonium-hydroxide:NADP+ oxidoreductase (EC 1.7.1.4), encoded by ctc:CTC_02521 or fva:FV113G1_06790 or cbj:H04402_01403 or cad:Curi_c17840.
- 7 H+ + Nitrite + 6 Reducedferredoxin ⇌ 2 H2O + NH3 + 6 Oxidizedferredoxin in the cytosol. Ferredoxin--Nitrite Reductase (EC 1.7.7.1), encoded by cdf:CD630_24310.
- N2 + 16 H2O + 16 ATP + 8 Reducedferredoxin ⇌ H2 + 16 ADP + 16 Phosphate + 2 NH3 + 6 H+ + 8 Oxidizedferredoxin in the cytosol. reduced ferredoxin:dinitrogen oxidoreductase (ATP-hydrolysing) (EC 1.18.6.1), encoded by metf:CFE53_03355 or mzi:HWN40_01995.
- Carbamate + ATP ⇌ ADP + Carbamoylphosphate in the cytosol. ATP:carbamate phosphotransferase (EC 2.7.2.2), encoded by ctc:CTC_01706 or cdf:CD630_35880 or haxi:HAALTHF_04080n or cdf:CD630_35890 or cdf:CD630_35910 or cdf:CD630_35900.
- R-CN + 2 H2O ⇌ NH3 + Carboxylic acid in the cytosol. Nitrile aminohydrolase (EC 3.5.5.1, 3.5.5.2, 3.5.5.5), encoded by cdf:CD630_28420 or lrs:PX52LOC_04805.
- Hydroxylamine + NADH + 2 H+ → H2O + NAD + NH3 in the cytosol. Hydroxylamine Reductase (Nadh) (EC 1.7.1.10, 1.7.99.1), encoded by cdf:CD630_21680.

Genes: amij:EQM06_11510, pdc:CDIF630_02349, ctc:CTC_01706, cdf:CD630_35880, haxi:HAALTHF_04080n, cdf:CD630_35890, cdf:CD630_35910, cdf:CD630_35900, ctc:CTC_02521, fva:FV113G1_06790, cbj:H04402_01403, cad:Curi_c17840, metf:CFE53_03355, mzi:HWN40_01995, cdf:CD630_28420, lrs:PX52LOC_04805, cdf:CD630_24310, cdf:CD630_21680

Subsystem: Nitrogen metabolism